One subsystem of BiGGr 2605619_6, a genome-scale metabolic model of Escherichia coli O16:H48 (genome 2605619.6): 38 reactions and 40 genes.
The model file names no subsystems; reactions are grouped by the subsystem or pathway that their identifiers have in BiGG, VMH, KEGG or MetaCyc, so a group may be only a fragment of its pathway.

1. acetylornithine deacetylase, EC 3.5.1.14, 3.5.1.16
   N(2)-acetyl-L-ornithine + water → acetate + L-ornithinium(1+)  (cytosol)
   Genes: KBFNKLDD_04217

2. ornithine carbamoyltransferase
   carbamoyl phosphate(2-) + L-ornithinium(1+) ⇌ L-citrulline + hydron + hydrogenphosphate  (cytosol)
   Genes: KBFNKLDD_03915 or KBFNKLDD_03482

3. argininosuccinate synthase, EC 6.3.4.5
   L-aspartate(1-) + ATP(4-) + L-citrulline → adenosine 5'-monophosphate(2-) + (N(omega)-L-arginino)succinate(1-) + hydron + diphosphate(3-)  (cytosol)
   Genes: KBFNKLDD_00549

4. argininosuccinate lyase, EC 4.3.2.1
   (N(omega)-L-arginino)succinate(1-) ⇌ L-argininium(1+) + fumarate(2-)  (cytosol)
   Genes: KBFNKLDD_04214

5. arginine decarboxylase, EC 4.1.1.19
   L-argininium(1+) + hydron → agmatinium(2+) + carbon dioxide  (cytosol)
   Genes: KBFNKLDD_04050

6. agmatinase, EC 3.5.3.11
   agmatinium(2+) + water → 1,4-butanediammonium + carbamimidic acid  (cytosol)
   Genes: KBFNKLDD_00775

7. Putrescine Transaminase, EC 2.6.1.29, 2.6.1.82
   2-oxoglutarate(2-) + 1,4-butanediammonium → 4-ammoniobutanal + L-glutamate(1-)  (cytosol)
   Genes: KBFNKLDD_00643

8. Aminobutyraldehyde dehydrogenase, EC 1.2.1.-, 1.2.1.19, 1.2.1.3
   4-ammoniobutanal + water + NAD(1-) → gamma-aminobutyric acid + 2 hydron + NADH(2-)  (cytosol)
   Genes: KBFNKLDD_02273

9. 4-aminobutyrate transaminase, EC 2.6.1.19
   gamma-aminobutyric acid + 2-oxoglutarate(2-) → L-glutamate(1-) + 4-oxobutanoate  (cytosol)
   Genes: KBFNKLDD_01052 or KBFNKLDD_02416

10. acetylornithine transaminase, EC 2.6.1.11
   N(2)-acetyl-L-ornithine + 2-oxoglutarate(2-) ⇌ 2-acetamido-5-oxopentanoate + L-glutamate(1-)  (cytosol)
   Genes: KBFNKLDD_01963 or KBFNKLDD_00354 or KBFNKLDD_01052 or KBFNKLDD_02416

11. N-acetyl-g-glutamyl-phosphate reductase, EC 1.2.1.38
   2-acetamido-5-oxopentanoate + NADP(3-) + hydrogenphosphate ⇌ N-acetyl-L-gamma-glutamyl phosphate(3-) + hydron + NADPH(4-)  (cytosol)
   Genes: KBFNKLDD_04216

12. glutamate-5-semialdehyde dehydrogenase, EC 1.2.1.41
   L-gamma-glutamyl phosphate(2-) + hydron + NADPH(4-) → L-glutamic 5-semialdehyde zwitterion + NADP(3-) + hydrogenphosphate  (cytosol)
   Genes: KBFNKLDD_03448

13. L-glutamate 5-semialdehyde dehydratase (spontaneous)
   L-glutamic 5-semialdehyde zwitterion → (S)-1-pyrroline-5-carboxylate + water + hydron  (cytosol)
   Genes: none (spontaneous)

14. adenosylmethionine decarboxylase, EC 4.1.1.50
   (S)-S-adenosyl-L-methionine + hydron → S-adenosylmethioninaminium + carbon dioxide  (cytosol)
   Genes: KBFNKLDD_03641

15. spermidine synthase, EC 2.5.1.16
   S-adenosylmethioninaminium + 1,4-butanediammonium → 5'-S-methyl-5'-thioadenosine + hydron + spermidine(3+)  (cytosol)
   Genes: KBFNKLDD_03640

16. methylthioadenosine nucleosidase, EC 3.2.2.16, 3.2.2.9
   5'-S-methyl-5'-thioadenosine + water → S-methyl-5-thio-D-ribofuranose + adenine  (cytosol)
   Genes: KBFNKLDD_03601

17. pyrroline-5-carboxylate reductase, EC 1.5.1.2
   (S)-1-pyrroline-5-carboxylate + 2 hydron + NADPH(4-) → NADP(3-) + L-proline  (cytosol)
   Genes: KBFNKLDD_03400

18. succinate-semialdehyde dehydrogenase (NADP), EC 1.2.1.16, 1.2.1.79
   water + NADP(3-) + 4-oxobutanoate → 2 hydron + NADPH(4-) + succinate(2-)  (cytosol)
   Genes: KBFNKLDD_02190 or KBFNKLDD_01053

19. Succinylarginine dihydrolase, EC 3.5.3.23
   2 water + 2 hydron + N(2)-(3-carboxylatopropionyl)-L-arginine(1-) → carbon dioxide + 2 ammonium + N(2)-succinyl-L-ornithinate(1-)  (cytosol)
   Genes: KBFNKLDD_01966

20. Succinylornithine transaminase, EC 2.6.1.81
   2-oxoglutarate(2-) + N(2)-succinyl-L-ornithinate(1-) → L-glutamate(1-) + N-succinyl-L-glutamic 5-semialdehyde(2-)  (cytosol)
   Genes: KBFNKLDD_01963

21. glutamate 5-kinase, EC 2.7.2.11
   ATP(4-) + L-glutamate(1-) → ADP(3-) + L-gamma-glutamyl phosphate(2-)  (cytosol)
   Genes: KBFNKLDD_03447

22. N-acetylglutamate synthase, EC 2.3.1.1
   acetyl-CoA(4-) + L-glutamate(1-) → N-acetyl-L-glutamate(2-) + coenzyme A(4-) + hydron  (cytosol)
   Genes: KBFNKLDD_00893

23. acetylglutamate kinase, EC 2.7.2.8
   N-acetyl-L-glutamate(2-) + ATP(4-) → N-acetyl-L-gamma-glutamyl phosphate(3-) + ADP(3-)  (cytosol)
   Genes: KBFNKLDD_04215

24. Ornithine Decarboxylase, EC 4.1.1.17
   hydron + L-ornithinium(1+) → carbon dioxide + 1,4-butanediammonium  (cytosol)
   Genes: KBFNKLDD_00749 or KBFNKLDD_03093

25. Succinylglutamic semialdehyde dehydrogenase, EC 1.2.1.71
   water + NAD(1-) + N-succinyl-L-glutamic 5-semialdehyde(2-) → 2 hydron + NADH(2-) + N-(3-carboxylatopropanoyl)-L-glutamate(3-)  (cytosol)
   Genes: KBFNKLDD_01965

26. Succinylglutamate desuccinylase, EC 3.5.1.96
   water + N-(3-carboxylatopropanoyl)-L-glutamate(3-) → L-glutamate(1-) + succinate(2-)  (cytosol)
   Genes: KBFNKLDD_01967

27. Proline dehydrogenase (q8)
   L-proline + ubiquinone-8 → (S)-1-pyrroline-5-carboxylate + hydron + ubiquinol-8  (cytosol)
   Genes: KBFNKLDD_02707

28. 1-pyrroline-5-carboxylate dehydrogenase, EC 1.2.1.88, 1.5.1.12
   (S)-1-pyrroline-5-carboxylate + 2 water + NAD(1-) → L-glutamate(1-) + hydron + NADH(2-)  (cytosol)
   Genes: KBFNKLDD_02707

29. Glutathionylspermidine synthetase, EC 6.3.1.8, 6.3.1.9
   ATP(4-) + glutathionate(1-) + spermidine(3+) → ADP(3-) + glutathionylspermidinium(2+) + hydron + hydrogenphosphate  (cytosol)
   Genes: KBFNKLDD_00726

30. Glutathionylspermidine amidase, EC 3.5.1.-, 3.5.1.78
   glutathionylspermidinium(2+) + water → glutathionate(1-) + spermidine(3+)  (cytosol)
   Genes: KBFNKLDD_00726

31. Spermidine acetyltransferase, EC 2.3.1.57
   acetyl-CoA(4-) + spermidine(3+) → N(1)-acetylspermidinium(2+) + coenzyme A(4-) + hydron  (cytosol)
   Genes: KBFNKLDD_02131

32. Spermidine acetyltransferase (N8), EC 2.3.1.57, 2.6.1.29
   acetyl-CoA(4-) + spermidine(3+) → coenzyme A(4-) + hydron + N(8)-acetylspermidinium(2+)  (cytosol)
   Genes: KBFNKLDD_02131

33. aminopropylcadaverine synthase, EC 2.5.1, 2.5.1.16
   cadaverine(2+) + S-adenosylmethioninaminium → 5'-S-methyl-5'-thioadenosine + hydron + aminopropylcadaverine(3+)  (cytosol)
   Genes: KBFNKLDD_03640

34. succinate-semialdehyde dehydrogenase (NAD), EC 1.2.1.16, 1.2.1.24
   water + NAD(1-) + 4-oxobutanoate → 2 hydron + NADH(2-) + succinate(2-)  (cytosol)
   Genes: KBFNKLDD_02190

35. Arginine succinyltransferase, EC 2.3.1.109
   L-argininium(1+) + succinyl-CoA(5-) → coenzyme A(4-) + hydron + N(2)-(3-carboxylatopropionyl)-L-arginine(1-)  (cytosol)
   Genes: KBFNKLDD_01964

36. carbamoyl-phosphate synthase (glutamine-hydrolysing), EC 6.3.5.5
   2 ATP(4-) + L-glutamine + water + hydrogencarbonate → 2 ADP(3-) + carbamoyl phosphate(2-) + L-glutamate(1-) + 2 hydron + hydrogenphosphate  (cytosol)
   Genes: KBFNKLDD_03726 and KBFNKLDD_03725

37. arginine decarboxylase, EC 4.1.1.19
   L-argininium(1+) + hydron → agmatinium(2+) + carbon dioxide  (periplasm)
   Genes: KBFNKLDD_00774

38. aminopeptidase (pro-gly)
   water + L-prolinylglycine zwitterion → glycine + L-proline  (cytosol)
   Genes: KBFNKLDD_01184 or KBFNKLDD_02790 or KBFNKLDD_03909 or KBFNKLDD_03521

Subsystem: Arginine and proline metabolism